One subsystem of 28445.10 (emmamglass/ProbioticsAndWomensHealth), a genome-scale metabolic model of Mycobacterium intermedium: 11 reactions and 2 genes.
The model file names no subsystems; reactions are grouped by the subsystem or pathway that their identifiers have in BiGG, VMH, KEGG or MetaCyc, so a group may be only a fragment of its pathway.
Identifiers like blag:BLTE_05860 are KEGG genes, often of other species, which seem to stand in for this genome's matching genes.

- Isofucosterol + NADPH + H+ <=> Sitosterol + NADP in the cytosol. rxn07319 (EC 1.3.1.72), encoded by blag:BLTE_05860.
- 7-Dehydrodesmosterol + NADPH + H+ <=> Provitamin D3 + NADP in the cytosol. rxn11682 (EC 1.3.1.72), encoded by blag:BLTE_05860.
- NADPH + H+ + Lanosterol <=> 24,25-Dihydrolanosterol + NADP in the cytosol. lanosterol delta24-reductase (EC 1.3.1.72), encoded by blag:BLTE_05860.
- Desmosterol + NADPH + H+ <=> NADP + Cholesterol in the cytosol. RXN66-28 (EC 1.3.1.72), encoded by blag:BLTE_05860.
- 24-Methylenecholesterol + NADPH + H+ <=> Campesterol + NADP in the cytosol. R07493 (EC 1.3.1.72), encoded by blag:BLTE_05860.
- Zymostenol + NADP <=> Zymosterol + NADPH + H+ in the cytosol. rxn03007 (EC 1.3.1.72), encoded by blag:BLTE_05860.
- 14-Demethyllanosterol + NADPH + H+ <=> 4,4-Dimethyl-5alpha-cholesta-8-en-3beta-ol + NADP in the cytosol. rxn11681 (EC 1.3.1.72), encoded by blag:BLTE_05860.
- Episterol + NADP <=> 5-Dehydroepisterol + NADPH + H+ in the cytosol. 5alpha-cholest-7-en-3beta-ol, NAD(P)H:oxygen 5-oxidoreductase (EC 1.14.21.6), encoded by hch:HCH_01597.
- Episterol <=> 2 H+ + 5-Dehydroepisterol in the cytosol. R07491 (EC 1.14.21.6, 1.3.3.-), encoded by hch:HCH_01597.
- delta7-Avenasterol <=> 5-Dehydroavenasterol + 2 H+ in the cytosol. rxn07317 (EC 1.14.21.6), encoded by hch:HCH_01597.
- Lathosterol + NADPH + O2 + H+ => 2 H2O + NADP + Provitamin D3 in the cytosol. Delta7-Sterol-C5(6)-Desaturase (EC 1.14.21.6), encoded by hch:HCH_01597.

Genes: blag:BLTE_05860, hch:HCH_01597

Subsystem: Steroid biosynthesis